GCF_009874145.1 (pascalaldo/bigg_models_data): Cell Envelope Biosynthesis, Cellulose Metabolism
Organism: an organism or community that the file does not name
3 reactions.
The model file names no subsystems; reactions are grouped by the subsystem or pathway that their identifiers have in BiGG, VMH, KEGG or MetaCyc, so a group may be only a fragment of its pathway.

- H2O [cytosol] + 4 UDPglucose [cytosol] → Cellulose (n=4 repeating units) [periplasm] + 4 H+ [cytosol] + 4 UDP [cytosol]. Cellulose synthase  UDP forming, no gene assigned.
- Cellulose (n=4 repeating units) + H2O → 2 Cellobiose in the periplasm. Endo 1 4 D glucanase cellolose, no gene assigned.
- Cellobiose + H2O → 2 D-Glucose in the periplasm. Beta glucosidase  periplasmic, no gene assigned.